Folate Metabolism in Saccharomyces cerevisiae S288C
Subsystem of Results_151012_glucose_0.25_iMM904_NADcorrected_1127_FTHFLm_YPD_g_m_n_c (tlawrence3/Tasmanian-Devil), a genome-scale metabolic model of Saccharomyces cerevisiae S288C. It holds 13 reactions and 7 genes.
The model file names no subsystems; reactions are grouped by the subsystem or pathway that their identifiers have in BiGG, VMH, KEGG or MetaCyc, so a group may be only a fragment of its pathway.

1. Alkaline phosphatase  Dihydroneopterin, EC 3.1.3.1
   2 Amino 4 hydroxy 6 erythro 1 2 3 trihydroxypropyl dihydropteridine triphosphate => Dihydroneopterin  (cytosol)
   Genes: PHO8 [YDR481C]

2. Dihydroneopterin aldolase
   Dihydroneopterin => 2 Amino 4 hydroxy 6 hydroxymethyl 7 8 dihydropteridine + Glycolaldehyde  (mitochondrion)
   Genes: FOL1 [YNL256W]

3. Dihydropteroate synthase  mitochondrial
   2 Amino 4 hydroxy 6 hydroxymethyl 7 8 dihydropteridine + 4_Aminobenzoate => Dihydropteroate  (mitochondrion)
   Genes: FOL1 [YNL256W]

4. 2 amino 4 hydroxy 6 hydroxymethyldihydropteridine diphosphokinase  mitochondrial
   2 Amino 4 hydroxy 6 hydroxymethyl 7 8 dihydropteridine => 2 Amino 4 hydroxy 6 hydroxymethyl 7 8 dihydropteridine diphosphate  (mitochondrion)
   Genes: FOL1 [YNL256W]

5. Dihydropteroate synthase  mitochondrial, EC 2.5.1.15
   2 Amino 4 hydroxy 6 hydroxymethyl 7 8 dihydropteridine diphosphate + 4_Aminobenzoate => Dihydropteroate  (mitochondrion)
   Genes: FOL1 [YNL256W]

6. Formate-tetrahydrofolate ligase, EC 6.3.4.3
   Formate + 5 6 7 8 Tetrahydrofolate => 10_Formyltetrahydrofolate  (cytosol)
   Genes: ADE3 [YGR204W]

7. Methenyltetrahydrofolate cyclohydrolase, EC 1.5.1.15, 3.5.4.9
   5 10 Methenyltetrahydrofolate <=> 10_Formyltetrahydrofolate  (cytosol)
   Genes: ADE3 [YGR204W]

8. Formate tetrahydrofolate ligase  mitochondrial irreversible, EC 6.3.4.3
   Formate + 5 6 7 8 Tetrahydrofolate <=> 10_Formyltetrahydrofolate  (mitochondrion)
   Genes: MIS1 [YBR084W]

9. Methenyltetrahydrifikate cyclohydrolase  mitochondrial, EC 1.5.1.15, 3.5.4.9
   5 10 Methenyltetrahydrofolate <=> 10_Formyltetrahydrofolate  (mitochondrion)
   Genes: MIS1 [YBR084W]

10. Methylenetetrahydrofolate dehydrogenase (NADP), EC 1.5.1.5
   5 10 Methylenetetrahydrofolate <=> 5 10 Methenyltetrahydrofolate  (cytosol)
   Genes: ADE3 [YGR204W]

11. Methylenetetrahydrofolate dehydrogenase  NAD, EC 1.5.1.15
   5 10 Methylenetetrahydrofolate => 5 10 Methenyltetrahydrofolate  (cytosol)
   Genes: MTD1 [YKR080W]

12. Methylenetetrahydrofolate dehydrogenase  NADP   mitochondrial, EC 1.5.1.5
   5 10 Methylenetetrahydrofolate <=> 5 10 Methenyltetrahydrofolate  (mitochondrion)
   Genes: MIS1 [YBR084W]

13. 5 10 methylenetetrahydrofolatereductase  NADPH, EC 1.5.1.20
   5 10 Methylenetetrahydrofolate => 5_Methyltetrahydrofolate  (cytosol)
   Genes: MET12 [YPL023C] or MET13 [YGL125W]

Genes: PHO8, FOL1, ADE3, MIS1, MTD1, MET12, MET13